One subsystem of AGORA2 Enterococcus faecium UAA950, a genome-scale metabolic model of Enterococcus faecium UAA950, version 2.01: 7 reactions and 6 genes.

reaction | equation | compartment | EC | gene rule | PMID
Malate Dehydrogenase | L-malate + NAD+ <=> H+ + NADH + Oxaloacetate | cytosol | 1.1.1.299, 1.1.1.37 | 1158645.3.1526_38.peg or 1158645.3.859_38.peg | -
phosphoenolpyruvate carboxykinase | ATP + Oxaloacetate <=> ADP + CO2 + Phosphoenolpyruvate | cytosol | 4.1.1.49 | UKA_RS11135 | -
malic enzyme (NAD) | L-malate + NAD+ => CO2 + NADH + Pyruvate | cytosol | 1.1.1.38 | UKA_RS09040 | -
fumarate reductase | Fumarate + Menaquinol 8 => Menaquinone 8 + Succinate | cytosol | 1.3.99.1 | 1158645.3.2467_22.peg | -
succinate dehydrogenase | FAD + Succinate <=> FADH2 + Fumarate | cytosol | 1.3.5.2 | UKA_RS10260 | -
fumarate reductase | 2-Demethylmenaquinol 8 + Fumarate => 2-Demethylmenaquinone 8 + Succinate | cytosol | 1.3.99.1 | 1158645.3.2467_22.peg | -
fumarate reductase | Fumarate + Ubiquinol-8 => Ubiquinone-8 + Succinate | cytosol | 1.3.99.1 | - | -

Genes: 1158645.3.2467_22.peg, 1158645.3.1526_38.peg, 1158645.3.859_38.peg, UKA_RS09040, UKA_RS11135, UKA_RS10260

Subsystem: Citric acid cycle